One subsystem of 1262988.0 (lanl/friendlyNets), a genome-scale metabolic model of Firmicutes bacterium CAG:95: 8 reactions and 5 genes.
The model file names no subsystems; reactions are grouped by the subsystem or pathway that their identifiers have in BiGG, VMH, KEGG or MetaCyc, so a group may be only a fragment of its pathway.

- PAN + ATP => 4-phosphopantothenate + ADP + H+ in the cytosol. ATP:pantothenate 4'-phosphotransferase (EC 2.7.1.33), encoded by CDF06223.1.
- N-Pantothenoylcysteine + ATP => (R)-4'-Phosphopantothenoyl-L-cysteine + ADP + H+ in the cytosol. ATP:pantothenate 4'-phosphotransferase (EC 2.7.1.33), encoded by CDF06223.1.
- Pantetheine + ATP => ADP + H+ + Phosphopantetheine in the cytosol. ATP:pantothenate 4'-phosphotransferase (EC 2.7.1.33, 2.7.1.34), encoded by CDF06223.1.
- Phosphopantetheine + ATP => PPi + Dephospho-CoA in the cytosol. ATP:pantetheine-4'-phosphate adenylyltransferase (EC 2.7.7.3), encoded by CDF07415.1.
- Dephospho-CoA + ATP => ADP + CoA + H+ in the cytosol. ATP:dephospho-CoA 3'-phosphotransferase (EC 2.7.1.24), encoded by CDF06473.1.
- ALCTT + NADPH + H+ <=> NADP + 2,3-Dihydroxy-isovalerate in the cytosol. 2,3-Dihydroxy-3-methylbutanoate:NADP+ oxidoreductase (isomerizing) (EC 1.1.1.86), encoded by CDF08356.1.
- 2,3-Dihydroxy-isovalerate => 3-Methyl-2-oxobutanoate + H2O in the cytosol. 2,3-Dihydroxy-3-methylbutanoate hydro-lyase (EC 4.2.1.9), encoded by CDF07173.1.
- CoA + apo-ACP => Adenosine 3-5-bisphosphate + ACP in the cytosol. CoA:apo-[acyl-carrier-protein] pantetheinephosphotransferase (EC 2.7.8.-, 2.7.8.7), no gene assigned.

Genes: CDF07173.1, CDF06473.1, CDF07415.1, CDF06223.1, CDF08356.1

Subsystem: Pantothenate and CoA biosynthesis